One subsystem of Path2Models BMID000000140509, a genome-scale metabolic model of Pedobacter saltans (strain ATCC 51119 / DSM 12145 / JCM 21818 / LMG 10337 / NBRC 100064 / NCIMB 13643): 2 reactions and 2 genes.
The model assigns no subsystems; reactions are grouped by the KEGG pathway of their KEGG reaction, so a group may be only a fragment of its pathway. Arrows are two-way because the pipeline did not curate directions.

reaction | equation | compartment | EC | gene rule | PMID
Cephalosporin-C acetylhdrolase | H(+) + deacetylcephalosporin C(1-) + acetate <=> cephalosporin C(1-) + H2O | intracellular | 3.1.1.41 | MetaCyc_GHB2_715_MONOMER | -
Penicillin amidohydrolase | H2O + penicillin <=> 6-aminopenicillanic acid zwitterion + fatty acid anion | intracellular | 3.5.1.11 | MetaCyc_GHB2_3629_MONOMER | -

Genes: MetaCyc_GHB2_715_MONOMER, MetaCyc_GHB2_3629_MONOMER

Subsystem: Penicillin and cephalosporin biosynthesis